AGORA 1.03 Prevotella copri CB7, DSM 18205: Glycine, serine, alanine, and threonine metabolism
Organism: Prevotella copri CB7, DSM 18205
14 reactions and 28 genes.

1. aspartate kinase, irreversible
   L-aspartate(1-) + ATP -> 4-Phospho-L-aspartate + ADP  (cytosol)
   Genes: 537011.5.peg.1313 or 537011.5.peg.2095 or 537011.5.peg.2893 or 537011.5.peg.4808

2. aspartate-semialdehyde dehydrogenase, EC 1.2.1.11
   L-Aspartate 4-semialdehyde + NADP+ + phosphate <-> 4-Phospho-L-aspartate + H+ + NADPH  (cytosol)
   Genes: 537011.5.peg.4438 or 537011.5.peg.657

3. homoserine dehydrogenase (NADH)
   L-homoserine + NAD+ <-> L-Aspartate 4-semialdehyde + H+ + NADH  (cytosol)
   Genes: 537011.5.peg.1313 or 537011.5.peg.4808

4. homoserine dehydrogenase (NADPH), EC 1.1.1.3
   L-homoserine + NADP+ <-> L-Aspartate 4-semialdehyde + H+ + NADPH  (cytosol)
   Genes: 537011.5.peg.1313 or 537011.5.peg.4808

5. homoserine kinase, EC 2.7.1.39
   ATP + L-homoserine -> ADP + H+ + O-phosphonato-L-homoserine(2-)  (cytosol)
   Genes: 537011.5.peg.1312 or 537011.5.peg.2335 or 537011.5.peg.3227 or 537011.5.peg.4809

6. Threonine Synthase, EC 4.2.3.1
   H2O + O-phosphonato-L-homoserine(2-) -> phosphate + L-threonine  (cytosol)
   Genes: 537011.5.peg.1311 or 537011.5.peg.4810

7. Threonine aldolase
   L-threonine -> acetaldehyde + Glycine  (cytosol)
   Genes: 537011.5.peg.1242 or 537011.5.peg.4346

8. Glycine Hydroxymethyltransferase, Reversible, EC 2.1.2.1
   L-serine + 5,6,7,8-Tetrahydrofolate <-> Glycine + H2O + 5,10-Methylenetetrahydrofolate  (cytosol)
   Genes: 537011.5.peg.1019 or 537011.5.peg.3348

9. glycine C-acetyltransferase, EC 2.3.1.29, 2.3.1.37
   Acetyl-CoA + Glycine <-> L-2-amino-3-oxobutanoic acid + CoA  (cytosol)
   Genes: 537011.5.peg.1452 or 537011.5.peg.5150

10. L-2-amino-3-oxobutanoate decarboxylation (spontaneous), EC 1.1.1.381
   L-2-amino-3-oxobutanoic acid + H+ -> ammonioacetone + CO2  (cytosol)

11. L-Threonine Deaminase, EC 4.3.1.19
   L-threonine -> 2-Oxobutanoate + Ammonium  (cytosol)
   Genes: 537011.5.peg.1597 or 537011.5.peg.4217

12. 3-Phospho-D-glycerateNAD+ 2-oxidoreductase
   3-Phospho-D-glycerate + NAD+ <-> 3-phosphonatooxypyruvate(3-) + H+ + NADH  (cytosol)
   Genes: 537011.5.peg.1310 or 537011.5.peg.2062 or 537011.5.peg.4811 or 537011.5.peg.5066

13. Phosphoserine Transaminase, EC 2.6.1.52
   3-phosphonatooxypyruvate(3-) + L-glutamate(1-) -> 2-Oxoglutarate + O-Phospho-L-serine  (cytosol)
   Genes: 537011.5.peg.2061 or 537011.5.peg.5065

14. Phosphoserine Phosphatase (L-Serine), EC 3.1.3.3
   H2O + O-Phospho-L-serine -> phosphate + L-serine  (cytosol)
   Genes: 537011.5.peg.1634 or 537011.5.peg.4179

Genes: 537011.5.peg.4438, 537011.5.peg.657, 537011.5.peg.1313, 537011.5.peg.2095, 537011.5.peg.2893, 537011.5.peg.4808, 537011.5.peg.1019, 537011.5.peg.3348, 537011.5.peg.1452, 537011.5.peg.5150, 537011.5.peg.1312, 537011.5.peg.2335, 537011.5.peg.3227, 537011.5.peg.4809, 537011.5.peg.1310, 537011.5.peg.2062, 537011.5.peg.4811, 537011.5.peg.5066, 537011.5.peg.2061, 537011.5.peg.5065, 537011.5.peg.1634, 537011.5.peg.4179, 537011.5.peg.1242, 537011.5.peg.4346, 537011.5.peg.1597, 537011.5.peg.4217, 537011.5.peg.1311, 537011.5.peg.4810